One subsystem of TparvaMuguga (maureencarey/paradigm), a genome-scale metabolic model of an organism or community that the file does not name: 10 reactions and 9 genes.
The model file names no subsystems; reactions are grouped by the subsystem or pathway that their identifiers have in BiGG, VMH, KEGG or MetaCyc, so a group may be only a fragment of its pathway.

reaction | equation | compartment | EC | gene rule | PMID
1 phosphatidylinositol 3 kinase  yeast specific | ATP + 0.01 Phosphatidyl 1D myo inositol yeast specific → ADP + H+ + 0.01 Phosphatidyl 1D myo 3 inositol yeast specific | cytosol | - | TP02_0787-t26_1-p1 or TP04_0387-t26_1-p1 | -
Phosphatidylinositol 3 phosphate 5 kinase  yeast specfic | ATP + 0.01 Phosphatidyl 1D myo 3 inositol yeast specific → ADP + H+ + 0.01 1 Phosphatidyl D myo inositol 3 5 bisphosphate yeast specific | cytosol | - | TP02_0200-t26_1-p1 | -
1 phosphatidylinositol 3 5 bisphosphate 5 phosphatase  yeast specific | H2O + 0.01 1 Phosphatidyl D myo inositol 3 5 bisphosphate yeast specific → Phosphate + 0.01 Phosphatidyl 1D myo 3 inositol yeast specific | cytosol | - | TP01_0904-t26_1-p1 or TP01_1149-t26_1-p1 | -
Glycerol 3 phosphate acyltransferase  glycerol 3 phosphate   yeast specific | 0.02 Decanoyl-CoA (n-C10:0CoA) + 0.06 Dodecanoyl-CoA (n-C12:0CoA) + Glycerol 3-phosphate + 0.17 Hexadecenoyl-CoA (n-C16:1CoA) + 0.09 Octadecynoyl CoA n C182CoA + 0.24 Octadecenoyl-CoA (n-C18:1CoA) + 0.27 Palmitoyl-CoA (n-C16:0CoA) + 0.05 Stearoyl-CoA (n-C18:0CoA) + 0.1 Tetradecanoyl-CoA (n-C14:0CoA) → 0.01 1 Acyl sn glycerol 3 phosphate + CoA | cytosol | - | TP01_0222-t26_1-p1 | -
CDP Diacylglycerol synthetase  yeast specific | CTP + H+ + 0.01 Phosphatidate yeast specific → 0.01 CDPdiacylglycerol yeast specific + Diphosphate | cytosol | - | TP04_0048-t26_1-p1 | -
Glycerol 3 phosphate acyltransferase  glycerone phosphate   yeast specific | 0.02 Decanoyl-CoA (n-C10:0CoA) + 0.06 Dodecanoyl-CoA (n-C12:0CoA) + Dihydroxyacetone phosphate + 0.17 Hexadecenoyl-CoA (n-C16:1CoA) + 0.09 Octadecynoyl CoA n C182CoA + 0.24 Octadecenoyl-CoA (n-C18:1CoA) + 0.27 Palmitoyl-CoA (n-C16:0CoA) + 0.05 Stearoyl-CoA (n-C18:0CoA) + 0.1 Tetradecanoyl-CoA (n-C14:0CoA) → 0.01 1 Acyl glycerone 3 phosphate yeast specific + CoA | cytosol | - | TP01_0222-t26_1-p1 | -
Phosphatidylinositol 4 kinase  yeast specific | ATP + 0.01 Phosphatidyl 1D myo inositol yeast specific → ADP + H+ + 0.01 Phosphatidyl 1D myo 4 inositol yeast specific | cytosol | - | TP01_0820-t26_1-p1 or TP04_0387-t26_1-p1 | -
Phosphatidylinositol 4 phosphate 5 kinase  yeast specfic | ATP + 0.01 Phosphatidyl 1D myo 4 inositol yeast specific → ADP + H+ + 0.01 1 Phosphatidyl D myo inositol 4 5 bisphosphate yeast specific | cytosol | - | TP02_0200-t26_1-p1 | -
1 phosphatidylinositol 4 5 bisphosphate 5 phosphatase  yeast specific | H2O + 0.01 1 Phosphatidyl D myo inositol 4 5 bisphosphate yeast specific → Phosphate + 0.01 Phosphatidyl 1D myo 4 inositol yeast specific | cytosol | - | TP01_1149-t26_1-p1 | -
1 phosphatidylinositol 4 5 bisphosphate phosphodiesterase  yeast specific | H2O + 0.01 1 Phosphatidyl D myo inositol 4 5 bisphosphate yeast specific → 0.01 1 2 Diacylglycerol yeast specific + H+ + 1D myo Inositol 1 4 5 trisphosphate | cytosol | - | TP01_0775-t26_1-p1 | -

Subsystem: Phospholipid Biosynthesis